A KEGG organism pathway
Organism: Rhodococcus sp. p52 (Prokaryotes > Bacteria > Actinomycetota > Rhodococcus)
Derived from the reference map by orthology, which does not show that the pathway is active here.
Only part of this genome's gene assignments is listed here.

Reactions:
- Obtusifoliol => 4alpha-Methyl-5alpha-ergosta-8,14,24(28)-trien-3beta-ol. Obtusifoliol + 3 [Reduced NADPH---hemoprotein reductase] + 3 Oxygen <=> 4alpha-Methyl-5alpha-ergosta-8,14,24(28)-trien-3beta-ol + Formate + 3 [Oxidized NADPH---hemoprotein reductase] + 4 H2O (R05731, EC 1.14.14.154). Catalysed by sterol 14alpha-demethylase: IM25_09960.
- Lanosterol => 4,4-Dimethyl-5alpha-cholesta-8,14,24-trien-3beta-ol. Lanosterol + 3 [Reduced NADPH---hemoprotein reductase] + 3 Oxygen <=> 4,4-Dimethyl-5alpha-cholesta-8,14,24-trien-3beta-ol + Formate + 3 [Oxidized NADPH---hemoprotein reductase] + 4 H2O (R05640, EC 1.14.14.154). Catalysed by sterol 14alpha-demethylase: IM25_09960.
- Lanosterol => 4,4-Dimethyl-5alpha-cholesta-8,14,24-trien-3beta-ol. Lanosterol + 6 Reduced ferredoxin + 6 H+ + 3 Oxygen <=> 4,4-Dimethyl-5alpha-cholesta-8,14,24-trien-3beta-ol + Formate + 6 Oxidized ferredoxin + 4 H2O (R12323, EC 1.14.15.36). Catalysed by sterol 14alpha-demethylase: IM25_09960.

Name of this pathway: Steroid biosynthesis - Rhodococcus sp. p52
KEGG pathway rhq00100
Class: Metabolism > Lipid metabolism
